Methionine Metabolism in Saccharomyces cerevisiae S288C
Subsystem of Results_151006_Anaerobic_0.25_iMM904_NADcorrected_1127_FTHFLm_Rintala_Anaerobic_g_m_n_c (tlawrence3/Tasmanian-Devil), a genome-scale metabolic model of Saccharomyces cerevisiae S288C. It holds 10 reactions and 10 genes.
The model file names no subsystems; reactions are grouped by the subsystem or pathway that their identifiers have in BiGG, VMH, KEGG or MetaCyc, so a group may be only a fragment of its pathway.

reaction | equation | compartment | EC | gene rule | PMID
R_AHCi: Adenosylhomocysteinase | S Adenosyl L homocysteine => Adenosine + L_Homocysteine | cytosol | 3.3.1.1 | SAH1 | -
R_CYSTS: Cystathionine beta synthase | L_Homocysteine + L_Serine => L_Cystathionine | cytosol | 4.2.1.22 | CYS4 | -
R_CYSTGL: Cystathionine g lyase | L_Cystathionine => 2_Oxobutanoate + L_Cysteine | cytosol | 4.4.1.1 | CYS3 | -
R_SHSL4r: O succinylhomoserine lyase  elimination   reversible | O Succinyl L homoserine <=> 2_Oxobutanoate + Succinate | cytosol | 2.5.1.48, 4.2.99.9, 4.3.1 | YML082W | -
R_METB1: Metb1 (rev) | O Acetyl L homoserine + L_Cysteine => Acetate + L_Cystathionine | cytosol | 2.5.1.48 | STR2 | -
R_SHSL1: O-succinylhomoserine lyase (L-cysteine) | L_Cysteine + O Succinyl L homoserine => L_Cystathionine + Succinate | cytosol | 2.5.1.48 | - | -
R_METS: Methionine synthase | 5_Methyltetrahydrofolate + L_Homocysteine => L_Methionine + 5 6 7 8 Tetrahydrofolate | cytosol | 2.1.1.13 | MET6 | -
R_METAT: Methionine adenosyltransferase | AMP + L_Methionine => S Adenosyl L methionine | cytosol | 2.5.1.6 | SAM2 or SAM1 | -
R_HSERTA: Homoserine O trans acetylase | Acetyl_CoA + L_Homoserine <=> O Acetyl L homoserine + Coenzyme_A | cytosol | 2.3.1.31 | MET2 | -
R_AHSERL2: O acetylhomoserine  thiol  lyase | O Acetyl L homoserine => Acetate + L_Homocysteine | cytosol | 2.5.1.49 | MET17 | -